De Novo Triacylglycerol Biosynthesis TG(22:5(7Z,10Z,13Z,16Z,19Z)/20:3(5Z,8Z,11Z)/22:6(4Z,7Z,10Z,13Z,16Z,19Z)) (SMP0026104, PW026979)

Organism: Homo sapiens
Category: Metabolite Pathway / Metabolic

Summary:
A triglyceride (TG, triacylglycerol, TAG, or triacylglyceride) is an ester derived from glycerol and three fatty acids. Triglycerides are the main constituents of body fat in humans and other animals, as well as vegetable fat. They are also present in the blood to enable the bidirectional transference of adipose fat and blood glucose from the liver, and are a major component of human skin oils. (Wikipedia) De novo biosynthesis of triglycerides is also known as the phosphatidic acid pathway, and it is mainly associated with the liver and adipose tissue. All membrane-localized enzymes are coloured dark green in the image. First, dihydroxyacetone phosphate (or glycerone phosphate) from glycolysis is used by the cytosolic enzyme glycerol-3-phosphate dehydrogenase [NAD(+)] to synthesize sn-glycerol 3-phosphate. Second, the mitochondrial outer membrane enzyme glycerol-3-phosphate acyltransferase esterifies an acyl-group to the sn-1 position of sn-glycerol 3-phosphate to form 1-acyl-sn-glycerol 3-phosphate (lysophosphatidic acid or LPA). The next three steps are localized to the endoplasmic reticulum membrane. The enzyme 1-acyl-sn-glycerol-3-phosphate acyltransferase converts LPA into phosphatidic acid (1,2-diacyl-sn-glycerol 3-phosphate) by esterifying an acyl-group to the sn-2 position of the glycerol backbone. Next, magnesium-dependent phosphatidate phosphatase catalyzes the conversion of phosphatidic acid into diacylglycerol. Last, the enzyme diacylglycerol O-acyltransferase synthesizes triacylglycerol from diacylglycerol and a fatty acyl-CoA.

Reactions and transport:
1. NADH + Dihydroxyacetone phosphate + Hydrogen Ion => NAD + Glycerol 3-phosphate; enzyme: Glycerol-3-phosphate dehydrogenase [NAD(+)], cytoplasmic (GPD1)
2. Clupanodonoyl-CoA + Glycerol 3-phosphate => Coenzyme A + LPA(22:5(7Z,10Z,13Z,16Z,19Z)/0:0); enzyme: Glycerol-3-phosphate acyltransferase 1, mitochondrial (GPAM)
3. LPA(22:5(7Z,10Z,13Z,16Z,19Z)/0:0) + Meadoyl-CoA => Coenzyme A + PA(22:5(7Z,10Z,13Z,16Z,19Z)/20:3(5Z,8Z,11Z)); enzyme: 1-acyl-sn-glycerol-3-phosphate acyltransferase alpha (AGPAT1)
4. Water + PA(22:5(7Z,10Z,13Z,16Z,19Z)/20:3(5Z,8Z,11Z)) => DG(22:5(7Z,10Z,13Z,16Z,19Z)/20:3(5Z,8Z,11Z)/0:0) + Phosphate; enzyme: Phosphatidate phosphatase LPIN1 (LPIN1)
5. Docosahexaenoyl-CoA + DG(22:5(7Z,10Z,13Z,16Z,19Z)/20:3(5Z,8Z,11Z)/0:0) => Coenzyme A + TG(22:5(7Z,10Z,13Z,16Z,19Z)/20:3(5Z,8Z,11Z)/22:6(4Z,7Z,10Z,13Z,16Z,19Z)); enzyme: Diacylglycerol O-acyltransferase 1 (DGAT1)

Linked pathways:
Glycolysis via Dihydroxyacetone phosphate

Proteins:
Glycerol-3-phosphate acyltransferase 1, mitochondrial (GPAM, Q9HCL2); Glycerol-3-phosphate dehydrogenase [NAD(+)], cytoplasmic (GPD1, P21695); 1-acyl-sn-glycerol-3-phosphate acyltransferase alpha (AGPAT1, Q99943); Diacylglycerol O-acyltransferase 1 (DGAT1, O75907); Phosphatidate phosphatase LPIN1 (LPIN1, Q14693)

Metabolites:
Clupanodonoyl-CoA; Coenzyme A; DG(22:5(7Z,10Z,13Z,16Z,19Z)/20:3(5Z,8Z,11Z)/0:0); Dihydroxyacetone phosphate; Docosahexaenoyl-CoA; Glycerol 3-phosphate; Hydrogen Ion; LPA(22:5(7Z,10Z,13Z,16Z,19Z)/0:0); Meadoyl-CoA; NAD; NADH; PA(22:5(7Z,10Z,13Z,16Z,19Z)/20:3(5Z,8Z,11Z)); Phosphate; TG(22:5(7Z,10Z,13Z,16Z,19Z)/20:3(5Z,8Z,11Z)/22:6(4Z,7Z,10Z,13Z,16Z,19Z)); Water

References:
PMID 18238778, PMID 21873652, PMID 16214399, PMID 8944226, PMID 24549054, PMID 7772607, PMID 14702039, PMID 17974005